Reactions with no subsystem in an organism or community that the file does not name
Subsystem of outputA (diCenzo-GC/Tn-Core), a genome-scale metabolic model of an organism or community that the file does not name. It holds 102 reactions and 166 genes.

1. NCAIR synthetase and NCAIR mutase (rxn05229_c0)
   ATP + AIR + H2CO3 -> H+ + ADP + Phosphate + 5'-Phosphoribosyl-4-carboxy-5-aminoimidazole  (cytosol)
   Genes: smc04001 and smc04002

2. Lysophospholipase L1 (2-acylglycerophosphoethanolamine, n-C18:1) (periplasm) (rxn08809_c0), EC 3.1.1.5
   H2O + L-2-Lysophosphatidylethanolamine <-> H+ + octadecenoate + Glycerophosphoethanolamine  (cytosol)
   Genes: smc02818

3. Lysophospholipase L1 (2-acylglycerophosphotidate, n-C18:1) (periplasm) (rxn08802_c0), EC 3.1.1.5
   H2O + 1-octadec-11-enoyl-sn-glycerol 3-phosphate <-> H+ + octadecenoate + Glycerol-3-phosphate  (cytosol)
   Genes: smc02818

4. myristoyl-glycerol-3-phosphate O-acyltransferase (rxn10203_c0), EC 2.3.1.15
   Glycerol-3-phosphate + Myristoyl-CoA -> CoA + 1-tetradecanoyl-sn-glycerol 3-phosphate  (cytosol)
   Genes: smc01362 and smc01784

5. myristoyl-1-acylglycerol-3-phosphate O-acyltransferase (rxn10212_c0), EC 2.3.1.51
   1-tetradecanoyl-sn-glycerol 3-phosphate + Myristoyl-CoA -> CoA + 1,2-ditetradecanoyl-sn-glycerol 3-phosphate  (cytosol)
   Genes: smc01116

6. 1-tetradecanoyl-sn-glycerol 3-phosphate O-acyltransferase (n-C14:0) (rxn08084_c0), EC 2.3.1.51
   1-tetradecanoyl-sn-glycerol 3-phosphate + Myristoyl-ACP <-> ACP + 1,2-ditetradecanoyl-sn-glycerol 3-phosphate  (cytosol)
   Genes: smc01116

7. 1-octadecanoyl-sn-glycerol 3-phosphate O-acyltransferase (n-C18:0) (rxn08088_c0), EC 2.3.1.51
   Octadecanoyl-ACP + 1-octadecanoyl-sn-glycerol 3-phosphate <-> ACP + 1,2-dioctadecanoyl-sn-glycerol 3-phosphate  (cytosol)
   Genes: smc01116

8. Lyso-ornithine lipid biosynthesis (rxnOL1)
   Ornithine + 3-Hydroxyoctodecanoyl-ACP <-> ACP + Lyso-ornithine lipid  (cytosol)
   Genes: smc01127

9. Ornithine lipid biosynthesis (rxnOL2)
   trans-Octodec-2-enoyl-ACP + Lyso-ornithine lipid <-> ACP + Ornithine lipid  (cytosol)
   Genes: smc01116

10. acyl-[acyl-carrier-protein] synthetase  (n-C18:1) (rxn08018), EC 6.2.1.20
   H+ + ATP + octadecenoate + ACP <-> PPi + AMP + Octadecenoyl-ACP  (cytosol)
   Genes: unknown gene

11. 1-octadec-7-enoyl-sn-glycerol 3-phosphate O-acyltransferase (n-C18:1) (rxn08089_c0), EC 2.3.1.51
   1-octadec-11-enoyl-sn-glycerol 3-phosphate + Octadecenoyl-ACP -> ACP + 1,2-dioctadec-11-enoyl-sn-glycerol 3-phosphate  (cytosol)
   Genes: smc01116

12. CDP-diacylglycerol synthetase (n-C18:1) (rxn08312_c0), EC 2.7.7.41
   CTP + 1,2-dioctadec-11-enoyl-sn-glycerol 3-phosphate <-> PPi + CDP-1,2-dioctadec-11-enoylglycerol  (cytosol)
   Genes: smc02096

13. Phosphatidylglycerol synthase (n-C18:1) (rxn09114_c0), EC 2.7.8.5
   Glycerol-3-phosphate + CDP-1,2-dioctadec-11-enoylglycerol <-> CMP + Phosphatidylglycerophosphate dioctadec-11-enoyl  (cytosol)
   Genes: smc00601

14. phosphatidylglycerol phosphate phosphatase (n-C18:1) (rxn09107_c0), EC 3.1.3.27
   H2O + Phosphatidylglycerophosphate dioctadec-11-enoyl -> H+ + Phosphate + Phosphatidylglycerol dioctadec-11-enoyl  (cytosol)
   Genes: smc04406

15. cardiolipin synthase (periplasmic, n-C18:1) (rxn08232)
   2 Phosphatidylglycerol dioctadec-11-enoyl <-> Glycerol + cardiolipin tetraoctadec-11-enoyl  (cytosol)
   Genes: smc02076

16. Bulk soil biomass reaction (biomass_bulk_c0)
   0.0001 CoA + 0.0001 NADH + 0.0001 NAD + 0.0001 NADP + 0.0001 NADPH + 0.0001 Pyridoxal phosphate + 0.0001 Mg + 0.0001 fe3 + 0.0001 Fe2+ + 0.0001 K+ + 0.0001 Zn2+ + 0.0215424 Peptidoglycan polymer (n subunits) + 0.0001 Ubiquinone-8 + 0.0001 GSH + 5.2742e-05 Spermidine + 0.0001 Mn2+ + 0.0001 Tetrahydrofolate + 0.0001 FAD + 0.0001 FADH2 + 0.0001 TPP + 0.0156535 Phosphatidylglycerol dioctadec-11-enoyl + 0.0001 5-10-Methylenetetrahydrofolate + 0.000263561 Putrescine + 0.0001 PAN + 0.0299394 Glycogen + 0.0001 Calomide + 0.0001 Co2+ + 0.0001 Folate + 0.00401373 1,2-Diacyl-sn-glycerol dioctadec-11-enoyl + 0.0001 Riboflavin + 0.052821 phosphatidylethanolamine dioctadec-11-enoyl + 0.0001 Na+ + 0.0001 BIOT + 0.0001 Holo-[carboxylase] + 0.0001 Oxidized glutathione + 0.0001 Ca2+ + 0.00872007 core oligosaccharide lipid A + 0.00330739 cardiolipin tetraoctadec-11-enoyl + 0.118167 Lecithin + 0.00409928 Ornithine lipid + 0.0580792 Poly-beta-hydroxybutyrate + 0.0302411 n subunits low molecular weight succinoglycan + 0.00756029 n subunits high molecular weight succinoglycan + 0.00109966 DNA + 0.00278716 RNA + 0.000551676 Protein -> 0.0215424 Peptidoglycan polymer (n-1 subunits) + 0.0299394 glycogen(n-1) + Biomass + 0.0580792 ((R)-3-Hydroxybutanoyl)(n-2) + 0.0302411 n-1 subunits low molecular weight succinoglycan + 0.00756029 n-1 subunits high molecular weight succinoglycan  (cytosol)

17. poly-beta-hydroxybutyrate synthesis (rxn11920), EC 2.3.1.-
   2 (R)-3-Hydroxybutanoyl-CoA + ((R)-3-Hydroxybutanoyl)(n-2) <-> 2 CoA + Poly-beta-hydroxybutyrate  (cytosol)
   Genes: smc00296

18. glycogen synthase (ADPGlc) (rxn08615_c0), EC 2.4.1.21
   ADPglucose + glycogen(n-1) <-> ADP + Glycogen  (cytosol)
   Genes: smb20704

19. Peptidoglycan subunit synthesis (rxn10199_c0)
   Peptidoglycan polymer (n-1 subunits) + Undecaprenyl-diphospho-N-acetylmuramoyl--N-acetylglucosamine-L-ala-D-glu-meso-2-6-diaminopimeloyl-D-ala-D-ala <-> Bactoprenyl diphosphate + Peptidoglycan polymer (n subunits)  (cytosol)
   Genes: smc01334

20. HMW Succinoglycan biosynthesis (rxnEPShmw)
   EPSI intermediate - 1 galactose 7 glucose 1 acetyl 1 succinyl 1 pyruvate + n-1 subunits high molecular weight succinoglycan -> Bactoprenyl diphosphate + n subunits high molecular weight succinoglycan  (cytosol)
   Genes: smb20961 and smb20944

21. HMW Succinoglycan cleavage (rxnEPSlmw2)
   n-1 subunits low molecular weight succinoglycan + n subunits high molecular weight succinoglycan -> n subunits low molecular weight succinoglycan + n-1 subunits high molecular weight succinoglycan  (cytosol)
   Genes: smb20955

22. Phosphatidylserine syntase (n-C18:1) (rxn09211_c0), EC 2.7.8.8
   L-Serine + CDP-1,2-dioctadec-11-enoylglycerol -> H+ + CMP + phosphatidylserine dioctadec-11-enoyl  (cytosol)
   Genes: smc00552

23. Phosphatidylserine decarboxylase (n-C18:1) (rxn09203_c0), EC 4.1.1.65
   2 H+ + phosphatidylserine dioctadec-11-enoyl <-> CO2 + phosphatidylethanolamine dioctadec-11-enoyl  (cytosol)
   Genes: smc00551

24. phosphatidylethanolamine methylation (rxnMMPE)
   S-Adenosyl-L-methionine + phosphatidylethanolamine dioctadec-11-enoyl <-> S-Adenosyl-homocysteine + Monomethylphosphatidylethanolamine  (cytosol)
   Genes: smc00414

25. monomethylphosphatidylethanolamine methylation (rxnDMPE)
   S-Adenosyl-L-methionine + Monomethylphosphatidylethanolamine <-> S-Adenosyl-homocysteine + Dimethylphosphatidylethanolamine  (cytosol)
   Genes: smc00414

26. dimethylphosphatidylethanolamine methylation (rxnPC)
   S-Adenosyl-L-methionine + Dimethylphosphatidylethanolamine <-> S-Adenosyl-homocysteine + Lecithin  (cytosol)
   Genes: smc00414

27. diacylglycerol kinase (n-C18:1) (rxn08300_c0), EC 2.7.1.107
   ATP + 1,2-Diacyl-sn-glycerol dioctadec-11-enoyl <-> ADP + 1,2-dioctadec-11-enoyl-sn-glycerol 3-phosphate  (cytosol)
   Genes: smc04213

28. glycerol-3-phosphate acyltransferase (C18:1) (rxn08552_c0), EC 2.3.1.15
   Glycerol-3-phosphate + Octadecenoyl-ACP -> ACP + 1-octadec-11-enoyl-sn-glycerol 3-phosphate  (cytosol)
   Genes: smc01362 and smc01784

29. Lysophospholipase L1 (2-acylglycerophosphotidate, n-C14:0) (periplasm) (rxn08797_c0), EC 3.1.1.5
   H2O + 1-tetradecanoyl-sn-glycerol 3-phosphate <-> H+ + Glycerol-3-phosphate + Myristic acid  (cytosol)
   Genes: smc02818

30. glycerol-3-phosphate acyltransferase (C16:0) (rxn08549_c0), EC 2.3.1.15
   Glycerol-3-phosphate + Palmitoyl-ACP -> ACP + 1-hexadecanoyl-sn-glycerol 3-phosphate  (cytosol)
   Genes: smc01362 and smc01784

31. Lysophospholipase L1 (2-acylglycerophosphotidate, n-C16:0) (periplasm) (rxn08799_c0), EC 3.1.1.5
   H2O + 1-hexadecanoyl-sn-glycerol 3-phosphate <-> H+ + Glycerol-3-phosphate + Palmitate  (cytosol)
   Genes: smc02818

32. glycerol-3-phosphate acyltransferase (C18:0) (rxn08551_c0), EC 2.3.1.15
   Glycerol-3-phosphate + Octadecanoyl-ACP -> ACP + 1-octadecanoyl-sn-glycerol 3-phosphate  (cytosol)
   Genes: smc01362 and smc01784

33. Lysophospholipase L1 (2-acylglycerophosphotidate, n-C18:0) (periplasm) (rxn08801_c0), EC 3.1.1.5
   H2O + 1-octadecanoyl-sn-glycerol 3-phosphate <-> H+ + Glycerol-3-phosphate + ocdca  (cytosol)
   Genes: smc02818

34. glycerol-3-phosphate dehydrogenase (menaquinone-8) (rxn08557_c0), EC 1.1.99.5
   Glycerol-3-phosphate + Menaquinone 8 -> Glycerone-phosphate + Menaquinol 8  (cytosol)
   Genes: smc02520

35. Glycerone phosphate phosphohydrolase (alkaline optimum) (rxn00743_c0), EC 3.1.3.1, 3.1.3.2
   H2O + Glycerone-phosphate -> H+ + Phosphate + Glycerone  (cytosol)
   Genes: smc03108

36. glycerol-3-phosphate acyltransferase (C14:0) (rxn08547_c0), EC 2.3.1.15
   Glycerol-3-phosphate + Myristoyl-ACP -> ACP + 1-tetradecanoyl-sn-glycerol 3-phosphate  (cytosol)
   Genes: smc01362 and smc01784

37. glycerol-3-phosphate acyltransferase (C14:1) (rxn08548_c0), EC 2.3.1.15
   Glycerol-3-phosphate + Tetradecenoyl-ACP -> ACP + 1-tetradec-7-enoyl-sn-glycerol 3-phosphate  (cytosol)
   Genes: smc01362 and smc01784

38. Lysophospholipase L1 (2-acylglycerophosphotidate, n-C14:1) (periplasm) (rxn08798_c0), EC 3.1.1.5
   H2O + 1-tetradec-7-enoyl-sn-glycerol 3-phosphate -> H+ + Glycerol-3-phosphate + tetradecenoate  (cytosol)
   Genes: smc02818

39. palmitoyl-glycerol-3-phosphate O-acyltransferase (rxn10202_c0), EC 2.3.1.15
   Glycerol-3-phosphate + Palmitoyl-CoA -> CoA + 1-hexadecanoyl-sn-glycerol 3-phosphate  (cytosol)
   Genes: smc01362 and smc01784

40. stearoyl-1-acylglycerol-3-phosphate O-acyltransferase (rxn10213_c0), EC 2.3.1.51
   1-octadecanoyl-sn-glycerol 3-phosphate + strcoa -> CoA + 1,2-dioctadecanoyl-sn-glycerol 3-phosphate  (cytosol)
   Genes: smc01116

41. Precorrin 3A + Oxygen <=> Precorrin 3B (rxn11545_c0)
   0.5 O2 + Precorrin 3A <-> Precorrin 3B  (cytosol)
   Genes: smc03193

42. 3-Oxooctodecanoyl-ACP:malonyl-[acyl-carrier-protein] C-acyltransferase (decarboxylating) (rxn05460_c0), EC 2.3.1.0
   H+ + hexadecanoyl-acp + Malonyl-acyl-carrierprotein- -> CO2 + ACP + 3-Oxooctodecanoyl-ACP  (cytosol)
   Genes: (smc01785 and (smc00574 or smc04273 or smc04275)) or smc00327

43. 3-Hydroxyoctodecanoyl-ACP:NADP+ oxidoreductase (rxn05461_c0), EC 1.1.1.0
   H+ + NADPH + 3-Oxooctodecanoyl-ACP <-> NADP + 3-Hydroxyoctodecanoyl-ACP  (cytosol)
   Genes: smc00572

44. trans-Octodec-2-enoyl-ACP hydro-lyase (rxn05462_c0), EC 4.2.1.0
   3-Hydroxyoctodecanoyl-ACP <-> H2O + trans-Octodec-2-enoyl-ACP  (cytosol)
   Genes: smc02092 or smc04277

45. NAD kinase (dTTP) (rxn10060_c0), EC 2.7.1.23
   NAD + TTP <-> NADP + dTDP  (cytosol)
   Genes: smc01331

46. thiazole phosphate synthesis (rxn09310_c0)
   ATP + L-Cysteine + 1-deoxy-D-xylulose5-phosphate + L-Tyrosine -> CO2 + H2O + PPi + L-Alanine + 4-Hydroxy-benzylalcohol + AMP + 4-Methyl-5--2-phosphoethyl-thiazole  (cytosol)
   Genes: smb23463 and smb20617

47. Lysophospholipase L1 (2-acylglycerophosphoethanolamine, n-C18:0) (periplasm) (rxn08808_c0), EC 3.1.1.5
   H+ + H2O + L-2-Lysophosphatidylethanolamine -> Glycerophosphoethanolamine + ocdca  (cytosol)
   Genes: smc02818

48. D-Amino acid dehydrogenase (rxn08291_c0), EC 1.4.99.1
   H2O + FAD + D-Alanine <-> Pyruvate + NH3 + FADH2  (cytosol)
   Genes: smc03200

49. 2-Acetolactate pyruvate-lyase (carboxylating) (rxn02185_c0), EC 2.2.1.6
   TPP + ALCTT <-> Pyruvate + 2-Hydroxyethyl-ThPP  (cytosol)
   Genes: smc01431 and smc01430

50. (S)-2-Aceto-2-hydroxybutanoate pyruvate-lyase (carboxylating) (rxn03194_c0), EC 2.2.1.6
   2-Oxobutyrate + 2-Hydroxyethyl-ThPP <-> TPP + 2-Aceto-2-hydroxybutanoate  (cytosol)
   Genes: smc01431 and smc01430

51. 2-Acetolactate methylmutase (rxn02187_c0), EC 5.4.99.3
   ALCTT <-> 2-Oxo-3-hydroxyisovalerate  (cytosol)
   Genes: smc04346

52. 2-octaprenyl-6-methoxyphenol hydroxylase (rxn12224_c0)
   O2 + 2-Octaprenyl-6-methoxyphenol -> H2O + 2-Octaprenyl-6-methoxy-1,4-benzoquinone  (cytosol)
   Genes: smc03804 or smc00316

53. Dihydrolipoamide:NAD+ oxidoreductase (rxn01241_c0), EC 1.8.1.4
   NAD + Dihydrolipoamide <-> H+ + NADH + Lipoamide  (cytosol)
   Genes: smc02487 or smc01035

54. Sulfate adenyltransferase (rxn09240_c0)
   ATP + H2O + GTP + Sulfate <-> PPi + Phosphate + GDP + APS  (cytosol)
   Genes: (smc00091) and (smc00090)

55. APSPTi (rxn05256_c0), EC 1.8.4.10
   trdrd + APS -> trdox + Sulfite + AMP  (cytosol)
   Genes: smc00092 and smc00092

56. citrate hydro-lyase (rxn00973_c0), EC 4.2.1.3
   Citrate <-> Isocitrate  (cytosol)
   Genes: smc03846

57. Cystathionine L-homocysteine-lyase (deaminating) (rxn00950_c0), EC 4.4.1.8
   H2O + Cystathionine -> Homocysteine + Pyruvate + NH3  (cytosol)
   Genes: smc02117

58. MECDPDH (rxn05293_c0)
   H+ + NADH + 2-C-methyl-D-erythritol2-4-cyclodiphosphate -> H2O + NAD + 1-Hydroxy-2-methyl-2-butenyl 4-diphosphate  (cytosol)
   Genes: smc03888

59. guanylate kinase (GMP:dATP) (rxn09562_c0)
   GMP + dATP <-> GDP + dADP  (cytosol)
   Genes: smc00577

60. ATP:D-fructose 6-phosphotransferase (rxn00547_c0), EC 2.7.1.1, 2.7.1.4
   ATP + D-Fructose <-> ADP + D-fructose-6-phosphate  (cytosol)
   Genes: smc02164

61. Glycolate oxidase (rxn08655_c0)
   Glycolate + Ubiquinone-8 <-> Glyoxalate + Ubiquinol-8  (cytosol)
   Genes: smc00926 and smc00832 and smc00833

62. 4-amino-5-hydroxymethyl-2-methylpyrimidine synthetase (rxn09997_c0)
   H2O + AIR <-> 2 H+ + Phosphate + 0.5 O2 + Toxopyrimidine + Glycolaldehyde  (cytosol)
   Genes: smb20615

63. adenylate kinase (Inorganic triphosphate) (rxn10052_c0)
   H+ + AMP + Triphosphate <-> ADP + PPi  (cytosol)
   Genes: smc01288

64. 3-Hydroxy-2-methylpropanoate:NAD+ oxidoreductase (rxn01480_c0), EC 1.1.1.31
   NAD + 3-Hydroxyisobutyrate <-> H+ + NADH + 3-Oxo-2-methylpropanoate  (cytosol)
   Genes: smc02227

65. 2-Methyl-3-oxopropanoate:NAD+ oxidoreductase (CoA-propanoylating) (rxn00671_c0), EC 1.2.1.27
   CoA + NAD + 3-Oxo-2-methylpropanoate <-> CO2 + NADH + Propionyl-CoA  (cytosol)
   Genes: smc00781

66. Hydrogenobyrinate  <=> Hydrogenobyrinate a,c diamide (rxn11544_c0)
   2 ATP + H2O + 2 L-Glutamine + Hydrogenobyrinate <-> 2 ADP + PPi + 2 L-Glutamate + Hydrogenobyrinate diamide  (cytosol)
   Genes: smc04282

67. Glycolate oxidase (rxn08656_c0)
   Menaquinone 8 + Glycolate -> Menaquinol 8 + Glyoxalate  (cytosol)
   Genes: smc00926 and smc00832 and smc00833

68. Ferrocytochrome-c:oxygen oxidoreductase (rxn00058_c0), EC 1.7.2.1, 1.9.3.1
   4 H+ + O2 + 4 Cytochrome c2+ <-> 2 H2O + 4 Cytochrome c3+  (cytosol)
   Genes: (smc00010) or (smc00013)

69. dihydroorotic acid (menaquinone-8) (rxn08336_c0), EC 1.3.3.1
   Menaquinone 8 + S-Dihydroorotate -> Menaquinol 8 + Orotate  (cytosol)
   Genes: smc02245

70. trans-hexaprenyltranstransferase (rxn03891_c0), EC 2.5.1.-, 2.5.1.30
   Isopentenyldiphosphate + all-trans-Hexaprenyl diphosphate -> PPi + all-trans-Heptaprenyl diphosphate  (cytosol)
   Genes: unknown gene

71. rxn12008 (rxn12008_c0), EC 2.5.1.-
   Isopentenyldiphosphate + all-trans-Heptaprenyl diphosphate -> PPi + Farnesylfarnesylgeraniol  (cytosol)
   Genes: unknown gene

72. Spermidine synthase (rxn13085_c0)
   S-Adenosyl-L-methionine + Putrescine -> CO2 + Spermidine + 5-Methylthioadenosine  (cytosol)
   Genes: unknown gene

73. LPS heptose kinase I (LPS core synthesis) (rxn08708_c0)
   ATP + heptosyl-heptosyl-kdo2-lipidA -> ADP + phospho-heptosyl-heptosyl-kdo2-lipidA  (cytosol)
   Genes: unknown gene

74. heptosyltransferase III (LPS core synthesis) (rxn08712_c0)
   ADP-L-glycero-D-manno-heptose + phospho-heptosyl-heptosyl-kdo2-lipidA -> ADP + heptosyl-phospho-heptosyl-heptosyl-kdo2-lipidA  (cytosol)
   Genes: unknown gene

75. LPS heptose kinase II (LPS core synthesis) (rxn08709_c0)
   ATP + heptosyl-phospho-heptosyl-heptosyl-kdo2-lipidA -> ADP + phospho-heptosyl-phospho-heptosyl-heptosyl-kdo2-lipidA  (cytosol)
   Genes: unknown gene

76. 3-deoxy-D-manno-octulosonic acid transferase III (LPS core biosynthesis) (rxn08954_c0)
   CMP-KDO + phospho-heptosyl-phospho-heptosyl-heptosyl-kdo2-lipidA -> CMP + kdo-phospho-heptosyl-phospho-heptosyl-heptosyl-kdo2-lipidA  (cytosol)
   Genes: unknown gene

77. rhamnosyltransferase I (LPS core biosynthesis) (rxn09225_c0)
   dTDP-rhamnose + kdo-phospho-heptosyl-phospho-heptosyl-heptosyl-kdo2-lipidA -> dTDP + inner core oligosaccharide lipid A  (cytosol)
   Genes: unknown gene

78. glucosyltransferase I (LPS core synthesis) (rxn08618_c0)
   UDP-glucose + inner core oligosaccharide lipid A -> UDP + glucosyl-inner core oligosaccharide lipid A  (cytosol)
   Genes: smc01222

79. galactosyltransferase I (LPS core synthesis) (rxn08583_c0)
   UDP-glucose + glucosyl-inner core oligosaccharide lipid A -> UDP + galactosyl-glucosyl-inner core oligosaccharide lipid A  (cytosol)
   Genes: unknown gene

80. glucosyltransferase II (LPS core synthesis) (rxn08619_c0)
   UDP-glucose + galactosyl-glucosyl-inner core oligosaccharide lipid A -> UDP + glucosyl-galactosyl-glucosyl-inner core oligosaccharide lipid A  (cytosol)
   Genes: smc01222

81. glucosyltransferase III (LPS core synthesis) (rxn08620_c0)
   UDP-glucose + glucosyl-galactosyl-glucosyl-inner core oligosaccharide lipid A -> UDP + glucosyl-glucosyl-galactosyl-glucosyl-inner core oligosaccharide lipid A  (cytosol)
   Genes: smc01222

82. heptosyltransferase IV (LPS core synthesis) (rxn08713_c0)
   glucosyl-glucosyl-galactosyl-glucosyl-inner core oligosaccharide lipid A + ADP-L-glycero-D-manno-heptose -> ADP + core oligosaccharide lipid A  (cytosol)
   Genes: unknown gene

83. uricase (rxn09370_c0), EC 1.7.3.3
   H2O + O2 + Urate -> CO2 + H2O2 + Allantoin  (cytosol)
   Genes: smc04388

84. DNA synthesis (rxn05294_c0)
   100 ATP + 100 H2O + 18.95 TTP + 18.95 dATP + 31.05 dCTP + 31.05 dGTP -> 100 H+ + 100 ADP + 100 PPi + 100 Phosphate + DNA  (cytosol)
   Genes: smc01231 and smc02782 and smc01567 and unknown genes and smc02802 and (smc01375) and (smc01910) and smc01233 and smc02069 and unknown gene and (smb20912) and smc02070 and smc01018 and smc01364 and (smc00617 or smc01167) and smc02905 and smc01461 and smc00415 and smc02496 and unknown gene and smc01878 and smc01761

85. RNA transcription (rxn13784_c0)
   121.91 ATP + 100 H2O + 28.09 CTP + 28.09 GTP + 21.91 UTP -> 100 H+ + 100 ADP + 100 PPi + 100 Phosphate + RNA  (cytosol)
   Genes: smc02700 and smc01563 and smc01720 and unknown gene and smc01285 and unknown gene and smc03861 and smc00659 and smc01316 and unknown gene and smc02652 and smc01317 and smc02912

86. protein synthesis reaction (rxn12192)
   4.2 ATP + 19930 GTP + 582 L-Glutamyl-tRNA-Glu + 1197 L-Alanyl-tRNA + 730 L-Arginyl-tRNA + 263 Asn-tRNA(Asn) + 529 L-Aspartyl-tRNA(Asp) + 93 L-Cysteinyl-tRNA(Cys) + 289 Gln-tRNA(Gln) + 843 Glycyl-tRNA(Gly) + 210 L-Histidyl-tRNA(His) + 546 L-Isoleucyl-tRNA(Ile) + 1015 L-Leucyl-tRNA + 319 L-Lysyl-tRNA + 213 L-Methionyl-tRNA + 393 L-Phenylalanyl-tRNA(Phe) + 501 L-Prolyl-tRNA(Pro) + 578 L-Seryl-tRNA(Ser) + 513 L-Threonyl-tRNA(Thr) + 138 L-Tryptophanyl-tRNA(Trp) + 228 L-Tyrosyl-tRNA(Tyr) + 755 L-Valyl-tRNA(Val) + 30 N-Formylmethionyl-tRNA -> 4.2 ADP + 9964 H2O + 19934.2 Phosphate + 19930 GDP + 582 tRNA-Glu + 501 tRNA(Pro) + 1197 tRNA(Ala) + 730 tRNA(Arg) + 263 tRNA(Asn) + 529 tRNA(Asp) + 93 tRNA(Cys) + 289 tRNA(Gln) + 843 tRNA(Gly) + 210 tRNA(His) + 546 tRNA(Ile) + 1015 tRNA(Leu) + 319 tRNA(Lys) + 243 tRNA(Met) + 393 tRNA(Phe) + 578 tRNA(Ser) + 513 tRNA(Thr) + 138 tRNA(Trp) + 228 tRNA(Tyr) + 755 tRNA(Val) + Protein  (cytosol)
   Genes: smc00323 and smc00335 and smc00363 and smc00364 and smc01152 and smc04434 and smc00565 and smc00567 and smc00568 and smc01803 and smc01804 and smc01369 and smc01321 and smc01320 and smc01319 and smc01318 and smc01314 and smc01313 and smc01310 and smc01309 and smc01308 and smc01307 and smc01306 and smc01305 and smc01304 and smc01303 and smc01302 and smc01301 and smc01300 and smc01299 and smc01298 and smc01297 and smc01296 and smc01295 and smc01294 and smc01293 and smc01292 and smc01291 and smc01290 and smc01287 and smc01286 and smc01283 and smc02101 and smc00485 and smc04320 and smc02692 and smc00704 and smc03990 and smc04003 and smc03934 and smc03770 and smc03772 and smc03859 and smc03863 and smc03881 and (smc02676) and (smc03220) and (smc02669)

87. Glucosyltransferase (rxnEPS1)
   UDP-glucose + alpha-D-Galactosyl-diphosphoundecaprenol <-> UDP + EPSI intermediate - 1 galactose 1 glucose  (cytosol)
   Genes: smb20957

88. Glucosyltransferase (rxnEPS2)
   UDP-glucose + EPSI intermediate - 1 galactose 1 glucose <-> UDP + EPSI intermediate - 1 galactose 2 glucose  (cytosol)
   Genes: smb20956

89. Acetyltransferase (rxnEPS3)
   Acetyl-CoA + EPSI intermediate - 1 galactose 2 glucose <-> CoA + EPSI intermediate - 1 galactose 2 glucose 1 acetyl  (cytosol)
   Genes: smb20943

90. Glucosyltransferase (rxnEPS4)
   UDP-glucose + EPSI intermediate - 1 galactose 2 glucose 1 acetyl <-> UDP + EPSI intermediate - 1 galactose 3 glucose 1 acetyl  (cytosol)
   Genes: smb20958

91. Glucosyltransferase (rxnEPS5)
   UDP-glucose + EPSI intermediate - 1 galactose 3 glucose 1 acetyl <-> UDP + EPSI intermediate - 1 galactose 4 glucose 1 acetyl  (cytosol)
   Genes: smb20959

92. Glucosyltransferase (rxnEPS6)
   UDP-glucose + EPSI intermediate - 1 galactose 4 glucose 1 acetyl <-> UDP + EPSI intermediate - 1 galactose 5 glucose 1 acetyl  (cytosol)
   Genes: smb20948

93. Glucosyltransferase (rxnEPS7)
   UDP-glucose + EPSI intermediate - 1 galactose 5 glucose 1 acetyl <-> UDP + EPSI intermediate - 1 galactose 6 glucose 1 acetyl  (cytosol)
   Genes: smb21690

94. Succinyltransferase (rxnEPS8)
   Succinyl-CoA + EPSI intermediate - 1 galactose 6 glucose 1 acetyl <-> UDP + EPSI intermediate - 1 galactose 6 glucose 1 acetyl 1 succinyl  (cytosol)
   Genes: smb20954

95. Glucosyltransferase (rxnEPS9)
   UDP-glucose + EPSI intermediate - 1 galactose 6 glucose 1 acetyl 1 succinyl <-> UDP + EPSI intermediate - 1 galactose 7 glucose 1 acetyl 1 succinyl  (cytosol)
   Genes: unknown gene

96. Pyruvyltransferase (rxnEPS10)
   H2O + Phosphoenolpyruvate + EPSI intermediate - 1 galactose 7 glucose 1 acetyl 1 succinyl <-> H+ + Phosphate + EPSI intermediate - 1 galactose 7 glucose 1 acetyl 1 succinyl 1 pyruvate  (cytosol)
   Genes: smb20949

97. Threonine phosphate synthase (rxn01609)
   L-Threonine + ATP <-> ADP + L-Threonine phosphate  (cytosol)
   Genes: unknown gene

98. 5,6-dimethylbenzimidazole synthase (rxnBluB)
   O2 + FMNH2 <-> H2O + D-Erythrose4-phosphate + Dimethylbenzimidazole  (cytosol)
   Genes: smc00166

99. Acetyl-CoA:carbon-dioxide ligase (ADP-forming) (rxn06673_c0), EC 6.4.1.2
   Acetyl-CoA + Carboxybiotin-carboxyl-carrier protein -> Holo-[carboxylase] + Malonyl-CoA  (cytosol)
   Genes: smc02764 and smc00690

100. b-ketoacyl synthetase (n-C14:0) (rxn05744_c0)
   17 H+ + Acetyl-CoA + 12 NADPH + 6 Malonyl-CoA -> 7 CoA + 6 CO2 + 5 H2O + 12 NADP + Myristic acid  (cytosol)
   Genes: smc00327 or smc00574 or smc01785 or smc04273

101. b-ketoacyl synthetase (n-C18:1) (rxn10030_c0)
   22 H+ + Acetyl-CoA + 15 NADPH + 8 Malonyl-CoA -> 9 CoA + 8 CO2 + octadecenoate + 7 H2O + 15 NADP  (cytosol)
   Genes: smc00327 or smc00574 or smc01785 or smc04273

102. biotin-carboxyl-carrier-protein:carbon-dioxide ligase (ADP-forming) (rxn06672_c0), EC 6.3.4.14
   ATP + H2CO3 + Holo-[carboxylase] <-> H+ + ADP + Phosphate + Carboxybiotin-carboxyl-carrier protein  (cytosol)
   Genes: smc01345 and smc01344

Genes: smc04001, smc04002, smc02818, smc03193, smc01785, smc00574, smc04273, smc04275, smc00327, smc01334, smc00781, smc01331, smb23463, smb20617, smc04406, smc01362, smc01784, smc01116, smc03200, smb20704, smc00601, smc04346, smc00572, smc02096, smc03804, smc00316, smc02520, smc02487, smc01035, smc04213, smc01431, smc01430, smc00091, smc00090, smc00551, smc03846, smc02117, smc02764, smc00690, smc03888, smc00577, smc02164, smc00926, smc00832, smc00833, smb20615, smc01288, smc02227, smc04282, smc03108, smc00552, smc00092, smc02092, smc04277, smc01345, smc01344, smc00010, smc00013, smc02245, smc01222, smc04388, smc01231, smc02782, smc01567, smc02802, smc01375, smc01910, smc01233, smc02069, smb20912, smc02070, smc01018, smc01364, smc00617, smc01167, smc02905, smc01461, smc00415, smc02496, smc01878, smc01761, smc02700, smc01563, smc01720, smc01285, smc03861, smc00659, smc01316, smc02652, smc01317, smc02912, smc00323, smc00335, smc00363, smc00364, smc01152, smc04434, smc00565, smc00567, smc00568, smc01803, smc01804, smc01369, smc01321, smc01320, smc01319, smc01318, smc01314, smc01313, smc01310, smc01309, smc01308, smc01307, smc01306, smc01305, smc01304, smc01303, smc01302, smc01301, smc01300, smc01299, smc01298, smc01297, smc01296, smc01295, smc01294, smc01293, smc01292, smc01291, smc01290, smc01287, smc01286, smc01283, smc02101, smc00485, smc04320, smc02692, smc00704, smc03990, smc04003, smc03934, smc03770, smc03772, smc03859, smc03863, smc03881, smc02676, smc03220, smc02669, smc02076, smc00414, smc01127, smc00296, smb20957, smb20956, smb20943, smb20958, smb20959, smb20948, smb21690, smb20954, smb20949, smb20961, smb20944, smb20955, smc00166